Urea cycle in Lachnoclostridium nov ERR2230092
Subsystem of AGORA2 Lachnoclostridium nov ERR2230092, a genome-scale metabolic model of Lachnoclostridium nov ERR2230092, version 2.01. It holds 7 reactions and 6 genes.
Reactions are grouped by the subsystem they have in other AGORA2 strains.

- Acetyl-CoA + L-glutamate → N-acetyl-L-glutamate(2-) + CoA + H+ in the cytoplasm. N-acetylglutamate synthase (EC 2.3.1.1), encoded by ERR2230092.contigs.RAST.CDS.1779. MetaNetX MNXR30582.
- N(2)-acetyl-L-ornithine + H2O ⇌ Acetate + Ornithine in the cytoplasm. Acetylornithine deacetylase, reversible (EC 3.5.1.14, 3.5.1.16), encoded by ERR2230092.contigs.RAST.CDS.3759. MetaNetX MNXR30607.
- Carbamoyl phosphate + Ornithine ⇌ L-citrulline + H+ + phosphate in the cytoplasm. ornithine carbamoyltransferase (EC 2.1.3.3), encoded by ERR2230092.contigs.RAST.CDS.511. MetaNetX MNXR51003.
- H+ + Ornithine → CO2 + Putrescine in the cytoplasm. Ornithine Decarboxylase (EC 4.1.1.17), encoded by ERR2230092.contigs.RAST.CDS.2157. Rhea 22967; KEGG R00670; MetaNetX MNXR102209.
- S-Adenosylmethioninamine + Putrescine → 5-Methylthioadenosine + H+ + Spermidine in the cytoplasm. Spermidine Synthase (EC 2.5.1.16), encoded by ERR2230092.contigs.RAST.CDS.3843. KEGG R01920; MetaNetX MNXR95860.
- 2-acetamido-5-oxopentanoate + NADP+ + phosphate ⇌ N-acetyl-L-gamma-glutamyl phosphate(3-) + H+ + NADPH in the cytoplasm. N-acetyl-g-glutamyl-phosphate reductase (EC 1.2.1.38), encoded by ERR2230092.contigs.RAST.CDS.1780. MetaNetX MNXR571.
- L-Glutamate 5-semialdehyde → 1-Pyrroline-5-carboxylate + H2O + H+ in the cytoplasm. L-Glutamate 5-Semialdehyde Dehydratase (Spontaneous), no gene assigned. Rhea 28237; KEGG R03314; MetaNetX MNXR99897.